Naphthalene degradation in Burkholderia sp. YI23
Subsystem of Path2Models BMID000000141872, a genome-scale metabolic model of Burkholderia sp. YI23. It holds 2 reactions and 4 genes.
The model assigns no subsystems; reactions are grouped by the KEGG pathway of their KEGG reaction, so a group may be only a fragment of its pathway. Arrows are two-way because the pipeline did not curate directions.

- H(+) + NADH(2-) + 1-naphthaldehyde ⇌ (1-naphthyl)methanol + NAD(+) in the intracellular. 1-hydroxymethylnaphthalene:NAD+ oxidoreductase (EC 1.1.1.1), encoded by BYI23_A004960 or BYI23_B006770 or BYI23_C000340 or BYI23_C000650. KEGG R06917.
- H(+) + NADH(2-) + 2-naphthaldehyde ⇌ (2-naphthyl)methanol + NAD(+) in the intracellular. (2-naphthyl)methanol:NAD+ oxidoreductase (EC 1.1.1.1, 1.1.1.90), encoded by BYI23_A004960 or BYI23_B006770 or BYI23_C000340 or BYI23_C000650. KEGG R06927.